Pathway: Sulfur cycle - Bacillus sp. KH172YL63
KEGG pathway back01320
Organism: Bacillus sp. KH172YL63 (Prokaryotes > Bacteria > Bacilli > Bacillus)
Derived from the reference map by orthology, which does not show that the pathway is active here.
Only part of this genome's gene assignments is listed here.
Class: Pathway map

Sulfur is one of the six most common chemical elements CHNOPS that constitute living organisms. This map shows a biogeochemical cycle of sulfur compounds and how different microorganisms are responsible for chemical transformations under different environments including atmospheric, hydrospheric and lithospheric environments. Details of chemical reactions and responsible enzymes are shown in map00920 for Sulfur metabolism. Here chemical transformations are represented by KEGG modules, including sulfur reduction from elemental sulfur to hydrogen sulfide by sulfur-reducing bacteria and archaea, sulfide oxidation from hydrogen sulfide to elemental sulfur by sulfur-oxidizing phototrophs, sulfur oxidataion from thiosulfate to sulfate by sulfur-oxidizing chemotrophs, dissimilatory sulfate reduction by sulfate-reducing bacteria and archaea, and assimilatory sulfate reduction by both prokaryotes and eukaryotes excluding animals.

Reactions
* Hydrogen sulfide => L-Cysteine. O-Acetyl-L-serine + Hydrogen sulfide <=> L-Cysteine + Acetate (R00897, EC 2.5.1.47). Catalysed by cysteine synthase: cysK (KH172YL63_00780).
